AGORA2 Succiniclasticum ruminis DSM 9236: Pentose phosphate pathway
Organism: Succiniclasticum ruminis DSM 9236
13 reactions and 10 genes.

1. Phosphogluconate Dehydrogenase, EC 1.1.1.351, 1.1.1.44
   6-Phospho-D-gluconate + NADP+ => CO2 + NADPH + D-ribulose 5-phosphate(2-)  (cytosol)
   Genes: BM159_RS08815

2. Ribulose 5-Phosphate 3-Epimerase, EC 5.1.3.1
   D-ribulose 5-phosphate(2-) <=> D-xylulose 5-phosphate(2-)  (cytosol)
   Genes: BM159_RS10265

3. Transketolase, EC 2.2.1.1
   alpha-D-Ribose 5-phosphate + D-xylulose 5-phosphate(2-) <=> Glyceraldehyde 3-phosphate + Sedoheptulose 7-phosphate  (cytosol)
   Genes: BM159_RS07575

4. 2-Deoxy-D-ribose-5-phosphate acetaldehyde-lyase, EC 4.1.2.4
   2-deoxy-D-ribose 5-phosphate(2-) <=> Acetaldehyde + Glyceraldehyde 3-phosphate  (cytosol)
   Genes: BM159_RS01475

5. Transaldolase, EC 2.2.1.2
   Glyceraldehyde 3-phosphate + Sedoheptulose 7-phosphate <=> D-Erythrose 4-phosphate + D-Fructose 6-phosphate  (cytosol)
   Genes: BM159_RS07115

6. Sedoheptulose 1,7-bisphosphate D-glyceraldehyde-3-phosphate-lyase, EC 4.1.2.13
   Sedoheptulose 1,7-bisphosphate <=> Dihydroxyacetone phosphate + D-Erythrose 4-phosphate  (cytosol)
   Genes: BM159_RS03220

7. Transketolase, EC 2.2.1.1
   D-Erythrose 4-phosphate + D-xylulose 5-phosphate(2-) <=> D-Fructose 6-phosphate + Glyceraldehyde 3-phosphate  (cytosol)
   Genes: BM159_RS07575

8. ATPSedoheptulose 7-phosphate 1-phosphotransferase, EC 2.7.1.11
   ATP + Sedoheptulose 7-phosphate => ADP + H+ + Sedoheptulose 1,7-bisphosphate  (cytosol)
   Genes: BM159_RS00490

9. Ribose-5-Phosphate Isomerase, EC 5.3.1.6
   alpha-D-Ribose 5-phosphate <=> D-ribulose 5-phosphate(2-)  (cytosol)
   Genes: BM159_RS08150

10. phosphogluconate dehydrogenase, NAD-dependent
   6-Phospho-D-gluconate + NAD+ => CO2 + NADH + D-ribulose 5-phosphate(2-)  (cytosol)
   Genes: BM159_RS08815

11. Phosphopentomutase, EC 5.4.2.-, 5.4.2.2, 5.4.2.7
   alpha-D-Ribose 1-phosphate <=> alpha-D-Ribose 5-phosphate  (cytosol)
   Genes: BM159_RS11015

12. Phosphoribosylpyrophosphate Synthetase, EC 2.7.6.1
   ATP + alpha-D-Ribose 5-phosphate <=> AMP + H+ + 5-Phospho-alpha-D-ribose 1-diphosphate  (cytosol)
   Genes: BM159_RS08110

13. 2-Deoxy-D-Ribose 1-Phosphate 1, 5-Phosphomutase Ec:5.4.2.7
   2-Deoxy-D-ribose 1-phosphate <=> 2-deoxy-D-ribose 5-phosphate(2-)  (cytosol)
   Genes: BM159_RS11015

Genes: BM159_RS01475, BM159_RS03220, BM159_RS08815, BM159_RS00490, BM159_RS11015, BM159_RS08110, BM159_RS10265, BM159_RS08150, BM159_RS07115, BM159_RS07575